One subsystem of CA1 (SystemsBioinformatics/pub-data), a genome-scale metabolic model of Pseudomonas putida KT2440: 11 reactions and 2 genes.
The model file names no subsystems; reactions are grouped by the subsystem or pathway that their identifiers have in BiGG, VMH, KEGG or MetaCyc, so a group may be only a fragment of its pathway.

- O2 + Catechol -> 2-Hydroxymuconate semialdehyde in the cytosol. Catechol 2 3 dioxygenase (EC 1.13.11.2), no gene assigned. BioCyc: META:CATECHOL-23-DIOXYGENASE-RXN
BioPath Reaction: RXN00565
MetaNetX (MNX) Equation: MNXR68471
RHEA: 17337;17338;17339;17340
KEGG Reaction: R00816
- H2O + 2-Hydroxymuconate semialdehyde -> 2 H+ + Formate + 2-Oxopent-4-enoate in the cytosol. 2 hydroxymuconic semi aldehyde (EC 3.7.1.9), encoded by PP_5028. BioCyc: META:3.7.1.9-RXN
BioPath Reaction: RXN00624
MetaNetX (MNX) Equation: MNXR69246
RHEA: 14549;14550;14551;14552
KEGG Reaction: R02604
- O2 + H+ + NADH + P-methyltoluene -> H2O + NAD+ + 4-methylbenzyl alcohol in the cytosol. Toluene monooxygenase  pWW0 (EC 1.14.13.-), no gene assigned. BioCyc: META:RXN-8579
MetaNetX (MNX) Equation: MNXR4531
KEGG Reaction: R05288
- NAD+ + 4-methylbenzyl alcohol -> H+ + NADH + P-methylbenzaldehyde in the cytosol. Benzyl alcohol dehydrogenase (EC 1.1.1.90), no gene assigned. BioCyc: META:RXN-8581
MetaNetX (MNX) Equation: MNXR242
KEGG Reaction: R05282
- H2O + NAD+ + P-methylbenzaldehyde -> 2 H+ + NADH + P-toluate in the cytosol. Benzaldehyde dehydrogenase (EC 1.2.1.28, 1.2.1.3, 1.2.1.7), no gene assigned. MetaNetX (MNX) Equation: MNXR243
BioCyc: META:RXN-8582
- O2 + H+ + NADH + P-toluate -> NAD+ + Cis-1,2-Dihydroxy-4-methylcyclohexa-3,5-diene-1-carboxylate in the cytosol. Benzoate 1 2 dioxygenase (EC 1.14.12.-), encoded by PP_2641. MetaNetX (MNX) Equation: MNXR69827
KEGG Reaction: R05290
- NAD+ + Cis-1,2-Dihydroxy-4-methylcyclohexa-3,5-diene-1-carboxylate -> NADH + CO2 + 4-Methylcatechol in the cytosol. 1 2 dihydrodihydroxybenzoate dehydrogenase (EC 1.3.1.67), no gene assigned. RHEA: 24228;24229;24230;24231
MetaNetX (MNX) Equation: MNXR26518
KEGG Reaction: R05292
- O2 + 4-Methylcatechol -> H+ + 2-Hydroxy-5-methyl-cis,cis-muconic semialdehyde in the cytosol. Catechol 2 3 dioxygenase (EC 1.13.11.2), no gene assigned. BioCyc: META:RXN-11219
MetaNetX (MNX) Equation: MNXR54920
KEGG Reaction: R05295
- H2O + 2-Hydroxy-5-methyl-cis,cis-muconic semialdehyde -> H+ + Formate + 2-Hydroxy-cis-hex-2,4-dienoate in the cytosol. 2 hydroxymuconic semi aldehyde  p xylene (EC 3.7.1.9), encoded by PP_5028. MetaNetX (MNX) Equation: MNXR83120
KEGG Reaction: R05865
- H2O + 2-Hydroxy-cis-hex-2,4-dienoate -> 4-Hydroxy-2-oxohexanoic acid in the cytosol. 2 oxopent 4 enoate hydratase p xylene (EC 4.2.1.132), no gene assigned. MetaNetX (MNX) Equation: MNXR83531
KEGG Reaction: R05864
- 4-Hydroxy-2-oxohexanoic acid -> Propanal + Pyruvate in the cytosol. 4-hydroxy-2-oxopentanoate aldolase(p-xylene) (EC 4.1.3.43), no gene assigned. MetaNetX (MNX) Equation: MNXR2998
KEGG Reaction: R05298

Genes: PP_5028, PP_2641

Subsystem: Aromatic Compounds Degradation, Toluene Pathway